Transport [c, er] in Saccharomyces cerevisiae S288C
Subsystem of The Consensus Genome-Scale Metabolic Model of Yeast (hongzhonglu/digital_cell_course), a genome-scale metabolic model of Saccharomyces cerevisiae S288C. It holds 28 reactions and 4 genes.

1. 1D-myo-inositol 1-phosphate transport
   1D-myo-inositol 1-phosphate [endoplasmic reticulum] <-> 1D-myo-inositol 1-phosphate [cytoplasm]

2. ADP transport
   ADP [cytoplasm] <-> ADP [endoplasmic reticulum]

3. ATP transport
   ATP [cytoplasm] <-> ATP [endoplasmic reticulum]

4. CO2 transport
   CO2 [cytoplasm] <-> CO2 [endoplasmic reticulum]

5. coenzyme A transport
   CoA [cytoplasm] <-> CoA [endoplasmic reticulum]

6. dolichol phosphate transport
   dolichyl phosphate [cytoplasm] <-> dolichyl phosphate [endoplasmic reticulum]

7. ergosta-5,6,22,24,(28)-tetraen-3beta-ol transport
   ergosta-5,7,22,24(28)-tetraen-3beta-ol [cytoplasm] <-> ergosta-5,7,22,24(28)-tetraen-3beta-ol [endoplasmic reticulum]

8. ergosterol transport
   ergosterol [endoplasmic reticulum] <-> ergosterol [cytoplasm]

9. H+ diffusion
   H+ [cytoplasm] <-> H+ [endoplasmic reticulum]

10. hexacosanoyl-CoA transport
   hexacosanoyl-CoA [cytoplasm] <-> hexacosanoyl-CoA [endoplasmic reticulum]

11. mannan transport
   mannan [cytoplasm] <-> mannan [endoplasmic reticulum]

12. NADP(+) transport
   NADP(+) [cytoplasm] <-> NADP(+) [endoplasmic reticulum]

13. NADPH transport
   NADPH [cytoplasm] <-> NADPH [endoplasmic reticulum]

14. O2 transport
   oxygen [cytoplasm] <-> oxygen [endoplasmic reticulum]

15. palmitoyl-CoA transport
   palmitoyl-CoA [cytoplasm] <-> palmitoyl-CoA [endoplasmic reticulum]

16. squalene transport
   squalene [cytoplasm] <-> squalene [endoplasmic reticulum]

17. squalene-2,3-epoxide transport
   (S)-2,3-epoxysqualene [endoplasmic reticulum] <-> (S)-2,3-epoxysqualene [cytoplasm]

18. tetracosanoyl-CoA transport
   tetracosanoyl-CoA [cytoplasm] <-> tetracosanoyl-CoA [endoplasmic reticulum]

19. water diffusion
   H2O [cytoplasm] <-> H2O [endoplasmic reticulum]
   Genes: AQY2 [YLL052C] or AQY1 [YPR192W]

20. long-chain base transport
   long-chain base backbone [endoplasmic reticulum] -> long-chain base backbone [cytoplasm]
   Note: pseudo-reaction part of the SLIMEr formalism (PR #112); units in mg/gDWh

21. long-chain base phosphate transport
   long-chain base phosphate backbone [endoplasmic reticulum] -> long-chain base phosphate backbone [cytoplasm]
   Note: pseudo-reaction part of the SLIMEr formalism (PR #112); units in mg/gDWh

22. Zinc transporter YKE4
   Zn(2+) [cytoplasm] <-> Zn(2+) [endoplasmic reticulum]
   Genes: YKE4 [YIL023C]
   Note: added after new annotation (PR #142)

23. Putative sulfate transporter YPR003C
   sulphate [cytoplasm] <-> sulphate [endoplasmic reticulum]
   Genes: YPR003C
   Note: added after new annotation (PR #142)

24. acetate transport
   acetate [cytoplasm] <-> acetate [endoplasmic reticulum]
   Note: added after Gapfilling (PR #185); rhea:27814; unknown transporter

25. O-phosphoethanolamine transport
   H+ [cytoplasm] + O-phosphoethanolamine [cytoplasm] <-> H+ [endoplasmic reticulum] + O-phosphoethanolamine [endoplasmic reticulum]
   Note: added after Gapfilling (PR #185); seed:rxn05716; unknown transporter

26. UMP transport
   UMP [cytoplasm] <-> UMP [endoplasmic reticulum]
   Note: added after Gapfilling (PR #185); rhea:27926; unknown transporter

27. glutathione transport
   glutathione [cytoplasm] <-> glutathione [endoplasmic reticulum]
   Note: added after Gapfilling (PR #185); seed:rxn08677; unknown transporter

28. UDP-D-glucose transport
   UDP-D-glucose [cytoplasm] <-> UDP-D-glucose [endoplasmic reticulum]
   Note: added after Gapfilling (PR #185); seed:rxn09353; unknown transporter